Amino sugar and nucleotide sugar metabolism in Staphylococcus warneri
Subsystem of 1292.160 (emmamglass/PATHGENN), a genome-scale metabolic model of Staphylococcus warneri. It holds 14 reactions and 16 genes.
The model file names no subsystems; reactions are grouped by the subsystem or pathway that their identifiers have in BiGG, VMH, KEGG or MetaCyc, so a group may be only a fragment of its pathway.
Identifiers like swa:A284_06530 are KEGG genes, often of other species, which seem to stand in for this genome's matching genes.

- N-Acetylmuramate + Protein N-pros-phosphohistidine <=> 2-acetamido-3-O-[(1R)-1-carboxylatoethyl]-2-deoxy-6-O-phosphonato-beta-D-glucopyranose + Protein histidine in the cytosol. Protein-N(pai)-phosphohistidine:sugar N(pai)-phosphotransferase (EC 2.7.1.69), encoded by swa:A284_06530.
- N-Acetyl-beta-D-glucosamine + Protein N-pros-phosphohistidine <=> N-Acetyl-D-glucosamine 6-phosphate + Protein histidine in the cytosol. Protein-N(pai)-phosphohistidine:sugar N(pai)-phosphotransferase (EC 2.7.1.69), encoded by sdo:SD1155_10640.
- 2-acetamido-3-O-[(1R)-1-carboxylatoethyl]-2-deoxy-6-O-phosphonato-beta-D-glucopyranose + H2O <=> D-Lactate + N-Acetyl-D-glucosamine 6-phosphate in the cytosol. N-Acetylmuramate 6-Phosphate Hydro-Lyase (N-Acetyl-D-Glucosamine 6-Phosphate Forming) (EC 4.2.1.126), encoded by swa:A284_02960.
- H2O + N-Acetyl-D-glucosamine 6-phosphate <=> Acetate + D-Glucosamine phosphate in the cytosol. N-Acetyl-D-glucosamine-6-phosphate amidohydrolase (EC 3.5.1.25), encoded by swa:A284_09800.
- D-Glucosamine phosphate <=> D-Glucosamine1-phosphate in the cytosol. Phosphoglucosamine Mutase (EC 5.4.2.10), encoded by sdo:SD1155_00490.
- Acetyl-CoA + D-Glucosamine1-phosphate => CoA + H+ + N-Acetyl-D-glucosamine1-phosphate in the cytosol. Glucosamine-1-Phosphate N-Acetyltransferase (EC 2.3.1.157), encoded by swa:A284_10855.
- UTP + N-Acetyl-D-glucosamine1-phosphate <=> UDP-N-acetylglucosamine + PPi in the cytosol. Udp-N-Acetylglucosamine Diphosphorylase (EC 2.7.7.23), encoded by pmq:PM3016_6624 or swa:A284_10855.
- Phosphoenolpyruvate + UDP-N-acetylglucosamine => UDP-N-acetylglucosamine enolpyruvate + Phosphate in the cytosol. Phosphoenolpyruvate:Udp-N-Acetyl-D-Glucosamine 1-Carboxyvinyl-Transferase (EC 2.5.1.7), encoded by swa:A284_03845 or swa:A284_03965.
- NADP + UDP-MurNAc <=> NADPH + H+ + UDP-N-acetylglucosamine enolpyruvate in the cytosol. UDP-N-acetylmuramate:NADP+ oxidoreductase (EC 1.1.1.158, 1.3.1.98), encoded by spas:STP1_1825.
- UDP-MurNAc + NAD <=> NADH + H+ + UDP-N-acetylglucosamine enolpyruvate in the cytosol. UDP-N-acetylmuramate:NADP+ oxidoreductase (EC 1.1.1.158, 1.3.1.98), encoded by spas:STP1_1825.
- UDP-N-acetylglucosamine <=> UDP-N-acetyl-D-mannosamine in the cytosol. UDP-N-acetyl-D-glucosamine 2-epimerase (EC 5.1.3.14), encoded by swa:A284_03910.
- H2O + D-Glucosamine phosphate <=> NH3 + 6-O-phosphonato-beta-D-fructofuranose in the cytosol. D-Glucosamine-6-Phosphate Aminohydrolase (Ketol Isomerizing) (EC 3.5.99.6), encoded by sbac:BVH56_02370 or sdo:SD1155_05635.
- Chitobiose + H2O <=> 2 N-Acetyl-beta-D-glucosamine in the cytosol. chitobiose N-acetylglucosaminohydrolase (EC 3.2.1.52), encoded by swa:A284_11520.
- UDP-L-Ara4FN + H+ + Undecaprenylphosphate <=> Undecaprenyl phosphate alpha-L-Ara4FN + UDP in the cytosol. Udp-4-Deoxy-4-Formamido-L-Arabinose:Undecaprenyl-Phosphate 4-Deoxy-4-Formamido-L-Arabinosyltransferase (EC 2.4.2.-, 2.7.8.30), encoded by dav:DESACE_07045 or pchi:PC41400_01305.

Genes: pmq:PM3016_6624, swa:A284_10855, sdo:SD1155_10640, sdo:SD1155_00490, swa:A284_03845, swa:A284_03965, swa:A284_06530, sbac:BVH56_02370, sdo:SD1155_05635, swa:A284_11520, swa:A284_02960, swa:A284_03910, dav:DESACE_07045, pchi:PC41400_01305, spas:STP1_1825, swa:A284_09800